# Cardiolipin Biosynthesis CL(18:0/18:2(9Z,12Z)/18:1(9Z)/18:2(9Z,12Z)) (SMP0028219, PW029096)

Organism: Homo sapiens
Category: Metabolite Pathway / Metabolic

## Reactions
1. NADH + Dihydroxyacetone phosphate + Hydrogen Ion => NAD + Glycerol 3-phosphate; catalyst: Glycerol-3-phosphate dehydrogenase [NAD(+)], cytoplasmic (GPD1)
2. Stearoyl-CoA + Glycerol 3-phosphate => Coenzyme A + LPA(18:0/0:0); catalyst: Glycerol-3-phosphate acyltransferase 1, mitochondrial (GPAM)
3. Linoleoyl-CoA + LPA(18:0/0:0) => Coenzyme A + PA(18:0/18:2(9Z,12Z)); catalyst: 1-acyl-sn-glycerol-3-phosphate acyltransferase epsilon (AGPAT5)
4. Cytidine triphosphate + PA(18:0/18:2(9Z,12Z)) => CDP-DG(18:0/18:2(9Z,12Z)) + Pyrophosphate; catalyst: Phosphatidate cytidylyltransferase 2 (CDS2); EC 2.7.7.41
5. CDP-DG(18:0/18:2(9Z,12Z)) + Glycerol 3-phosphate => Cytidine monophosphate + PGP(18:0/18:2(9Z,12Z)); catalyst: CDP-diacylglycerol--glycerol-3-phosphate 3-phosphatidyltransferase, mitochondrial (PGS1); EC 2.7.8.5
6. Water + PGP(18:0/18:2(9Z,12Z)) => PG(18:0/18:2(9Z,12Z)) + Phosphate; catalyst: Phosphatidylglycerophosphatase and protein-tyrosine phosphatase 1 (PTPMT1)
7. PG(18:0/18:2(9Z,12Z)) + CDP-DG(18:1(9Z)/18:2(9Z,12Z)) => Cytidine monophosphate + CL(18:0/18:2(9Z,12Z)/18:1(9Z)/18:2(9Z,12Z)); catalyst: Cardiolipin synthase (CRLS1)

## Linked pathways
Glycolysis via Dihydroxyacetone phosphate

## Proteins
Phosphatidate cytidylyltransferase 2 (CDS2, O95674); Cardiolipin synthase (CRLS1, Q9UJA2); CDP-diacylglycerol--glycerol-3-phosphate 3-phosphatidyltransferase, mitochondrial (PGS1, Q32NB8); Glycerol-3-phosphate acyltransferase 1, mitochondrial (GPAM, Q9HCL2); Glycerol-3-phosphate dehydrogenase [NAD(+)], cytoplasmic (GPD1, P21695); Phosphatidylglycerophosphatase and protein-tyrosine phosphatase 1 (PTPMT1, Q8WUK0); 1-acyl-sn-glycerol-3-phosphate acyltransferase epsilon (AGPAT5, Q9NUQ2)

## Metabolites
CDP-DG(18:0/18:2(9Z,12Z)); CDP-DG(18:1(9Z)/18:2(9Z,12Z)); CL(18:0/18:2(9Z,12Z)/18:1(9Z)/18:2(9Z,12Z)); Coenzyme A; Cytidine monophosphate; Cytidine triphosphate; Dihydroxyacetone phosphate; Glycerol 3-phosphate; Hydrogen Ion; LPA(18:0/0:0); Linoleoyl-CoA; NAD; NADH; PA(18:0/18:2(9Z,12Z)); PG(18:0/18:2(9Z,12Z)); PGP(18:0/18:2(9Z,12Z)); Phosphate; Pyrophosphate; Stearoyl-CoA; Water

## Summary
Cardiolipin (CL) is an important component of the inner mitochondrial membrane where it constitutes about 20% of the total lipid composition. It is essential for the optimal function of numerous enzymes that are involved in mitochondrial energy metabolism. (Wikipedia) Cardiolipin biosynthesis occurs mainly in the mitochondria, but there also exists an alternative synthesis route for CDP-diacylglycerol that takes place in the endoplasmic reticulum. This second route may supplement this pathway. All membrane-localized enzymes are coloured dark green in the image. First, dihydroxyacetone phosphate (or glycerone phosphate) from glycolysis is used by the cytosolic enzyme glycerol-3-phosphate dehydrogenase [NAD(+)] to synthesize sn-glycerol 3-phosphate. Second, the mitochondrial outer membrane enzyme glycerol-3-phosphate acyltransferase esterifies an acyl-group to the sn-1 position of sn-glycerol 3-phosphate to form 1-acyl-sn-glycerol 3-phosphate (lysophosphatidic acid or LPA). Third, the enzyme 1-acyl-sn-glycerol-3-phosphate acyltransferase converts LPA into phosphatidic acid (PA or 1,2-diacyl-sn-glycerol 3-phosphate) by esterifying an acyl-group to the sn-2 position of the glycerol backbone. PA is then transferred to the inner mitochondrial membrane to continue cardiolipin synthesis. Fourth, magnesium-dependent phosphatidate cytidylyltransferase catalyzes the conversion of PA into CDP-diacylglycerol. Fifth, CDP-diacylglycerol--glycerol-3-phosphate 3-phosphatidyltransferase synthesizes phosphatidylglycerophosphate (PGP). Sixth, phosphatidylglycerophosphatase and protein-tyrosine phosphatase dephosphorylates PGP to form phosphatidylglycerol (PG). Last, cardiolipin synthase catalyzes the synthesis of cardiolipin by transferring a phosphatidyl group from a second CDP-diacylglycerol to PG. It requires a divalent metal cation cofactor.

## References
PMID 16678169, PMID 21173190, PMID 22409430, PMID 18238778, PMID 16460752, PMID 24549054, PMID 7772607, PMID 14702039, PMID 17974005